A KEGG organism pathway
Organism: Pseudoalteromonas sp. PS1M3 (Prokaryotes > Bacteria > other Gammaproteobacteria > Pseudoalteromonas)
Projected from a reference pathway through KEGG orthologs, so not all of it need apply to this organism.
Only part of this genome's gene assignments is listed here.

[Reaction sequence 1]
1) Oxaloacetate + Propanoyl-CoA <=> 2-Methylcitrate. 2-Methylcitrate + CoA <=> Propanoyl-CoA + Oxaloacetate + H2O (R00931, EC 2.3.3.5). Catalysed by 2-methylcitrate synthase: prpC (PS1M3_18070).
2) 2-Methylcitrate <=> 2-Methyl-trans-aconitate. 2-Methylcitrate <=> 2-Methyl-trans-aconitate + H2O (R11263, EC 4.2.1.117). Catalysed by 2-methylcitrate dehydratase (2-methyl-trans-aconitate forming): acnD (PS1M3_18060).
3) 2-Methyl-trans-aconitate <=> (Z)-But-2-ene-1,2,3-tricarboxylate (R11264, EC 5.3.3.-). Catalysed by 2-methylaconitate isomerase: PS1M3_18050.
4) (Z)-But-2-ene-1,2,3-tricarboxylate <=> (2S,3R)-3-Hydroxybutane-1,2,3-tricarboxylate. (2S,3R)-3-Hydroxybutane-1,2,3-tricarboxylate <=> (Z)-But-2-ene-1,2,3-tricarboxylate + H2O (R04425, EC 4.2.1.99). Catalysed by aconitate hydratase A / 2-methylisocitrate dehydratase: PS1M3_30740.
5) (2S,3R)-3-Hydroxybutane-1,2,3-tricarboxylate <=> Succinate. (2S,3R)-3-Hydroxybutane-1,2,3-tricarboxylate <=> Pyruvate + Succinate (R00409, EC 4.1.3.30). Catalysed by methylisocitrate lyase: prpB (PS1M3_18080).
6) Succinate <=> Fumarate. Quinone + Succinate <=> Hydroquinone + Fumarate (R02164, EC 1.3.5.1). Catalysed by succinate dehydrogenase flavoprotein subunit: sdhA (PS1M3_16730); succinate dehydrogenase iron-sulfur subunit: sdhB (PS1M3_16720); succinate dehydrogenase cytochrome b subunit: sdhC (PS1M3_16750); succinate dehydrogenase membrane anchor subunit: sdhD (PS1M3_16740).
7) Fumarate <=> (S)-Malate. (S)-Malate <=> Fumarate + H2O (R01082, EC 4.2.1.2). Catalysed by fumarate hydratase, class II: fumC (PS1M3_00440).
8) (S)-Malate <=> Oxaloacetate. (S)-Malate + NAD+ <=> Oxaloacetate + NADH + H+ (R00342, EC 1.1.1.37). Catalysed by malate dehydrogenase: mdh (PS1M3_28460).

[Reaction sequence 2]
1) beta-D-Glucose 6-phosphate <=> D-Glucono-1,5-lactone 6-phosphate. beta-D-Glucose 6-phosphate + NADP+ <=> D-Glucono-1,5-lactone 6-phosphate + NADPH + H+ (R02736, EC 1.1.1.363, 1.1.1.49). Catalysed by glucose-6-phosphate 1-dehydrogenase: zwf (PS1M3_19950). Alternatively: beta-D-Glucose 6-phosphate + NAD+ <=> D-Glucono-1,5-lactone 6-phosphate + NADH + H+ (R10907, EC 1.1.1.363). Catalysed by glucose-6-phosphate 1-dehydrogenase: zwf.
2) D-Glucono-1,5-lactone 6-phosphate <=> 6-Phospho-D-gluconate. D-Glucono-1,5-lactone 6-phosphate + H2O <=> 6-Phospho-D-gluconate (R02035, EC 3.1.1.31). Catalysed by 6-phosphogluconolactonase: pgl (PS1M3_19940).
3) 6-Phospho-D-gluconate <=> D-Ribulose 5-phosphate. 6-Phospho-D-gluconate + NADP+ <=> D-Ribulose 5-phosphate + CO2 + NADPH + H+ (R01528, EC 1.1.1.44). Catalysed by 6-phosphogluconate dehydrogenase: gnd (PS1M3_14330). Alternatively: 6-Phospho-D-gluconate + NAD+ <=> D-Ribulose 5-phosphate + CO2 + NADH + H+ (R10221, EC 1.1.1.343). Catalysed by 6-phosphogluconate dehydrogenase: gnd.

[Reaction sequence 3 (genes listed for only part of it)]
1) D-Fructose 6-phosphate + D-Glyceraldehyde 3-phosphate <=> D-Erythrose 4-phosphate + D-Xylulose 5-phosphate (R01067, EC 2.2.1.1). Catalysed by transketolase: tktA (PS1M3_24300).
2) D-Erythrose 4-phosphate + D-Fructose 6-phosphate <=> Sedoheptulose 7-phosphate + D-Glyceraldehyde 3-phosphate. Sedoheptulose 7-phosphate + D-Glyceraldehyde 3-phosphate <=> D-Erythrose 4-phosphate + D-Fructose 6-phosphate (R08575, EC 2.2.1.2). Catalysed by transaldolase: tal (PS1M3_27000).
3) Sedoheptulose 7-phosphate + D-Glyceraldehyde 3-phosphate <=> D-Ribose 5-phosphate + D-Xylulose 5-phosphate (R01641, EC 2.2.1.1). Catalysed by transketolase: tktA.
4) D-Xylulose 5-phosphate <=> D-Ribulose 5-phosphate. Reaction R01529.
5) D-Ribulose 5-phosphate <=> D-Ribose 5-phosphate. D-Ribose 5-phosphate <=> D-Ribulose 5-phosphate (R01056, EC 5.3.1.6). Catalysed by ribose 5-phosphate isomerase A: rpiA (PS1M3_24340).

[Reaction sequence 4]
1) beta-D-Glucose 6-phosphate <=> D-Glucono-1,5-lactone 6-phosphate. Reaction R02736 (zwf), as in step 1 of reaction sequence 2.
2) D-Glucono-1,5-lactone 6-phosphate <=> 6-Phospho-D-gluconate. Reaction R02035 (pgl), as in step 2 of reaction sequence 2.
3) 6-Phospho-D-gluconate <=> 2-Dehydro-3-deoxy-6-phospho-D-gluconate. 6-Phospho-D-gluconate <=> 2-Dehydro-3-deoxy-6-phospho-D-gluconate + H2O (R02036, EC 4.2.1.12). Catalysed by phosphogluconate dehydratase: edd (PS1M3_13880).
4) 2-Dehydro-3-deoxy-6-phospho-D-gluconate <=> D-Glyceraldehyde 3-phosphate + Pyruvate (R05605, EC 4.1.2.14). Catalysed by 2-dehydro-3-deoxyphosphogluconate aldolase / (4S)-4-hydroxy-2-oxoglutarate aldolase: PS1M3_13890.

[Reaction sequence 5]
1) Sulfate <=> Adenylyl sulfate. ATP + Sulfate <=> Diphosphate + Adenylyl sulfate (R00529, EC 2.7.7.4). Catalysed by sulfate adenylyltransferase subunit 1: cysN (PS1M3_30020); sulfate adenylyltransferase subunit 2: cysD (PS1M3_30010).
2) Adenylyl sulfate <=> 3'-Phosphoadenylyl sulfate. ATP + Adenylyl sulfate <=> ADP + 3'-Phosphoadenylyl sulfate (R00509, EC 2.7.1.25). Catalysed by adenylylsulfate kinase: cysC (PS1M3_30040).
3) 3'-Phosphoadenylyl sulfate <=> Sulfite. Thioredoxin + 3'-Phosphoadenylyl sulfate <=> Thioredoxin disulfide + Sulfite + Adenosine 3',5'-bisphosphate (R02021, EC 1.8.4.8). Catalysed by phosphoadenosine phosphosulfate reductase: cysH (PS1M3_30770).
4) Sulfite <=> Hydrogen sulfide. Hydrogen sulfide + 3 NADP+ + 3 H2O <=> Sulfite + 3 NADPH + 3 H+ (R00858, EC 1.8.1.2). Catalysed by sulfite reductase (NADPH) hemoprotein beta-component: cysI (PS1M3_30780).

[Reaction sequence 6 (genes listed for only part of it)]
1) beta-D-Glucose 6-phosphate <=> D-Glucono-1,5-lactone 6-phosphate. Reaction R02736 (zwf), as in step 1 of reaction sequence 2. Alternatively: Reaction R10907 (zwf), as in step 1 of reaction sequence 2.
2) D-Glucono-1,5-lactone 6-phosphate <=> 6-Phospho-D-gluconate. Reaction R02035 (pgl), as in step 2 of reaction sequence 2.
3) 6-Phospho-D-gluconate <=> D-Ribulose 5-phosphate. Reaction R01528 (gnd), as in step 3 of reaction sequence 2. Alternatively: Reaction R10221 (gnd), as in step 3 of reaction sequence 2.
4) D-Ribulose 5-phosphate <=> D-Xylulose 5-phosphate. Reaction R01529.
5) From the product of step 3: D-Ribulose 5-phosphate <=> D-Ribose 5-phosphate. Reaction R01056 (rpiA), as in step 5 of reaction sequence 3.
6) D-Ribose 5-phosphate + D-Xylulose 5-phosphate <=> Sedoheptulose 7-phosphate + D-Glyceraldehyde 3-phosphate. Reaction R01641 (tktA), as in step 3 of reaction sequence 3.
7) Sedoheptulose 7-phosphate + D-Glyceraldehyde 3-phosphate <=> D-Erythrose 4-phosphate + D-Fructose 6-phosphate. Reaction R08575 (tal), as in step 2 of reaction sequence 3.
8) D-Erythrose 4-phosphate + D-Xylulose 5-phosphate <=> D-Fructose 6-phosphate + D-Glyceraldehyde 3-phosphate. Reaction R01067 (tktA), as in step 1 of reaction sequence 3.
9) D-Fructose 6-phosphate <=> alpha-D-Glucose 6-phosphate. alpha-D-Glucose 6-phosphate <=> D-Fructose 6-phosphate (R13199, EC 5.3.1.9). Catalysed by glucose-6-phosphate isomerase: pgi (PS1M3_19960).
10) alpha-D-Glucose 6-phosphate <=> beta-D-Glucose 6-phosphate (R02739, EC 5.3.1.9). Catalysed by glucose-6-phosphate isomerase: pgi.

[Reaction sequence 7 (genes listed for only part of it)]
1) CO2 + D-Ribulose 1,5-bisphosphate <=> 3-Phospho-D-glycerate. Reaction R00024.
2) 3-Phospho-D-glycerate <=> 3-Phospho-D-glyceroyl phosphate. ATP + 3-Phospho-D-glycerate <=> ADP + 3-Phospho-D-glyceroyl phosphate (R01512, EC 2.7.2.3). Catalysed by phosphoglycerate kinase: pgk (PS1M3_25070).
3) 3-Phospho-D-glyceroyl phosphate <=> D-Glyceraldehyde 3-phosphate. D-Glyceraldehyde 3-phosphate + Orthophosphate + NAD+ <=> 3-Phospho-D-glyceroyl phosphate + NADH + H+ (R01061, EC 1.2.1.12). Catalysed by glyceraldehyde 3-phosphate dehydrogenase (phosphorylating): gapB (PS1M3_11190), hexC (PS1M3_13900).
4) D-Glyceraldehyde 3-phosphate <=> Glycerone phosphate (R01015, EC 5.3.1.1). Catalysed by triosephosphate isomerase (TIM): tpiA (PS1M3_08940).
5) D-Glyceraldehyde 3-phosphate + Glycerone phosphate <=> D-Fructose 1,6-bisphosphate. D-Fructose 1,6-bisphosphate <=> Glycerone phosphate + D-Glyceraldehyde 3-phosphate (R01068, EC 4.1.2.13). Catalysed by fructose-bisphosphate aldolase, class II: fba (PS1M3_25060).
6) D-Fructose 1,6-bisphosphate <=> D-Fructose 6-phosphate. D-Fructose 1,6-bisphosphate + H2O <=> D-Fructose 6-phosphate + Orthophosphate (R00762, EC 3.1.3.11). Catalysed by fructose-1,6-bisphosphatase I: fbp (PS1M3_04440).
7) D-Fructose 6-phosphate + D-Glyceraldehyde 3-phosphate <=> D-Erythrose 4-phosphate + D-Xylulose 5-phosphate. Reaction R01067 (tktA), as in step 1 of reaction sequence 3.
8) D-Erythrose 4-phosphate + Glycerone phosphate <=> Sedoheptulose 1,7-bisphosphate. Sedoheptulose 1,7-bisphosphate <=> Glycerone phosphate + D-Erythrose 4-phosphate (R01829, EC 4.1.2.13). Catalysed by fructose-bisphosphate aldolase, class II: fba.
9) From the product of step 7: D-Erythrose 4-phosphate + D-Fructose 6-phosphate <=> Sedoheptulose 7-phosphate + D-Glyceraldehyde 3-phosphate. Reaction R08575 (tal), as in step 2 of reaction sequence 3.
10) From the product of step 8: Sedoheptulose 1,7-bisphosphate <=> Sedoheptulose 7-phosphate. Reaction R01845.
11) Sedoheptulose 7-phosphate + D-Glyceraldehyde 3-phosphate <=> D-Ribose 5-phosphate + D-Xylulose 5-phosphate. Reaction R01641 (tktA), as in step 3 of reaction sequence 3.
12) D-Ribose 5-phosphate <=> D-Ribulose 5-phosphate. Reaction R01056 (rpiA), as in step 5 of reaction sequence 3.
13) From the product of step 11: D-Xylulose 5-phosphate <=> D-Ribulose 5-phosphate. Reaction R01529.
14) D-Ribulose 5-phosphate <=> D-Ribulose 1,5-bisphosphate. Reaction R01523.

[Reaction sequence 8 (genes listed for only part of it)]
1) Acetyl-CoA <=> Pyruvate. Reaction R01196 or R10866.
2) Pyruvate <=> Phosphoenolpyruvate. ATP + Pyruvate + H2O <=> AMP + Phosphoenolpyruvate + Orthophosphate (R00199, EC 2.7.9.2). Catalysed by pyruvate, water dikinase: ppsA (PS1M3_39160).
3) Phosphoenolpyruvate <=> Oxaloacetate. Orthophosphate + Oxaloacetate <=> H2O + Phosphoenolpyruvate + CO2 (R00345, EC 4.1.1.31). Catalysed by phosphoenolpyruvate carboxylase: ppc (PS1M3_36460).
4) Oxaloacetate <=> (S)-Malate. Reaction R00342 (mdh), as in step 8 of reaction sequence 1.
5) (S)-Malate <=> Fumarate. Reaction R01082 (fumC), as in step 7 of reaction sequence 1.
6) Fumarate <=> Succinate. Reaction R02164 (sdhA, sdhB, sdhC, sdhD), as in step 6 of reaction sequence 1.
7) Succinate <=> Succinyl-CoA. ATP + Succinate + CoA <=> ADP + Orthophosphate + Succinyl-CoA (R00405, EC 6.2.1.5). Catalysed by succinyl-CoA synthetase beta subunit: sucC (PS1M3_16690).
8) Succinyl-CoA <=> 2-Oxoglutarate. Reaction R01197.
9) 2-Oxoglutarate <=> Isocitrate. Isocitrate + NADP+ <=> 2-Oxoglutarate + CO2 + NADPH + H+ (R00267, EC 1.1.1.42). Catalysed by isocitrate dehydrogenase: icd (PS1M3_13300).
10) Isocitrate <=> cis-Aconitate. Isocitrate <=> cis-Aconitate + H2O (R01900, EC 4.2.1.3). Catalysed by aconitate hydratase A / 2-methylisocitrate dehydratase: PS1M3_30740.
11) cis-Aconitate <=> Citrate. Citrate <=> cis-Aconitate + H2O (R01325, EC 4.2.1.3). Catalysed by aconitate hydratase A / 2-methylisocitrate dehydratase: PS1M3_30740.
12) Citrate <=> (3S)-Citryl-CoA. Reaction R01322.
13) (3S)-Citryl-CoA <=> Oxaloacetate + Acetyl-CoA. Reaction R00354.

[Further reactions]
* Acetyl-CoA <=> Malonyl-CoA. ATP + Acetyl-CoA + HCO3- <=> ADP + Orthophosphate + Malonyl-CoA (R00742, EC 6.4.1.2). Catalysed by acetyl-CoA carboxylase carboxyl transferase subunit beta: accD1 (PS1M3_09070); acetyl-CoA carboxylase biotin carboxyl carrier protein: accB (PS1M3_29770).
* 3-Hydroxypropionyl-CoA <=> Propenoyl-CoA. 3-Hydroxypropionyl-CoA <=> Propenoyl-CoA + H2O (R03045, EC 4.2.1.17). Catalysed by 3-hydroxyacyl-CoA dehydrogenase / enoyl-CoA hydratase / 3-hydroxybutyryl-CoA epimerase: fadJ (PS1M3_21680); 3-hydroxyacyl-CoA dehydrogenase / enoyl-CoA hydratase / 3-hydroxybutyryl-CoA epimerase / enoyl-CoA isomerase: fadB (PS1M3_00110).
* Crotonoyl-CoA <=> (S)-3-Hydroxybutanoyl-CoA. (S)-3-Hydroxybutanoyl-CoA <=> Crotonoyl-CoA + H2O (R03026, EC 4.2.1.17). Catalysed by 3-hydroxyacyl-CoA dehydrogenase / enoyl-CoA hydratase / 3-hydroxybutyryl-CoA epimerase: fadJ; 3-hydroxyacyl-CoA dehydrogenase / enoyl-CoA hydratase / 3-hydroxybutyryl-CoA epimerase / enoyl-CoA isomerase: fadB.
* (S)-3-Hydroxybutanoyl-CoA <=> Acetoacetyl-CoA. (S)-3-Hydroxybutanoyl-CoA + NAD+ <=> Acetoacetyl-CoA + NADH + H+ (R01975, EC 1.1.1.35). Catalysed by 3-hydroxyacyl-CoA dehydrogenase / enoyl-CoA hydratase / 3-hydroxybutyryl-CoA epimerase: fadJ; 3-hydroxyacyl-CoA dehydrogenase / enoyl-CoA hydratase / 3-hydroxybutyryl-CoA epimerase / enoyl-CoA isomerase: fadB.
* Acetoacetyl-CoA <=> Acetyl-CoA. 2 Acetyl-CoA <=> CoA + Acetoacetyl-CoA (R00238, EC 2.3.1.16). Catalysed by acetyl-CoA acyltransferase: fadA (PS1M3_00100), fadI (PS1M3_21690).
* Oxaloacetate + Acetyl-CoA <=> Citrate. Citrate + CoA <=> Acetyl-CoA + H2O + Oxaloacetate (R00351, EC 2.3.3.1, 2.3.3.5). Catalysed by citrate synthase: gltA (PS1M3_16760); 2-methylcitrate synthase: prpC.
* Isocitrate <=> Oxalosuccinate. Isocitrate + NADP+ <=> Oxalosuccinate + NADPH + H+ (R01899, EC 1.1.1.42). Catalysed by isocitrate dehydrogenase: icd.
* Oxalosuccinate <=> 2-Oxoglutarate. Oxalosuccinate <=> 2-Oxoglutarate + CO2 (R00268, EC 1.1.1.42). Catalysed by isocitrate dehydrogenase: icd.
* 2-Oxoglutarate <=> L-Glutamate. L-Glutamate + NADP+ + H2O <=> 2-Oxoglutarate + Ammonia + NADPH + H+ (R00248, EC 1.4.1.13). Catalysed by glutamate synthase (NADPH) large chain: gltB (PS1M3_18610); glutamate synthase (NADPH) small chain: gltD (PS1M3_18600).
* L-Lysine <=> D-Lysine (R00460, EC 5.1.1.10). Catalysed by amino-acid racemase: ygeA (PS1M3_07570).
* Glycine <=> L-Serine. 5,10-Methylenetetrahydrofolate + Glycine + H2O <=> Tetrahydrofolate + L-Serine (R00945, EC 2.1.2.1). Catalysed by glycine hydroxymethyltransferase: glyA (PS1M3_06130).
* Hydroxypyruvate <=> D-Glycerate. D-Glycerate + NAD+ <=> Hydroxypyruvate + NADH + H+ (R01388, EC 1.1.1.81). Catalysed by glyoxylate/hydroxypyruvate reductase: ghrA (PS1M3_22630).
* 2-Phospho-D-glycerate <=> Phosphoenolpyruvate. 2-Phospho-D-glycerate <=> Phosphoenolpyruvate + H2O (R00658, EC 4.2.1.11). Catalysed by enolase 1/2/3: eno (PS1M3_23600).
* 5-Carboxy-2-pentenoyl-CoA <=> (3S)-3-Hydroxyadipyl-CoA. 5-Carboxy-2-pentenoyl-CoA + H2O <=> (3S)-3-Hydroxyadipyl-CoA (R06942, EC 4.2.1.17). Catalysed by 3-hydroxyacyl-CoA dehydrogenase / enoyl-CoA hydratase / 3-hydroxybutyryl-CoA epimerase: fadJ; 3-hydroxyacyl-CoA dehydrogenase / enoyl-CoA hydratase / 3-hydroxybutyryl-CoA epimerase / enoyl-CoA isomerase: fadB.
* (3S)-3-Hydroxyadipyl-CoA <=> 3-Oxoadipyl-CoA. (3S)-3-Hydroxyadipyl-CoA + NAD+ <=> 3-Oxoadipyl-CoA + NADH + H+ (R06941, EC 1.1.1.35). Catalysed by 3-hydroxyacyl-CoA dehydrogenase / enoyl-CoA hydratase / 3-hydroxybutyryl-CoA epimerase: fadJ; 3-hydroxyacyl-CoA dehydrogenase / enoyl-CoA hydratase / 3-hydroxybutyryl-CoA epimerase / enoyl-CoA isomerase: fadB.
* 3-Oxoadipyl-CoA <=> Succinyl-CoA. Succinyl-CoA + Acetyl-CoA <=> CoA + 3-Oxoadipyl-CoA (R00829, EC 2.3.1.16). Catalysed by acetyl-CoA acyltransferase: fadA, fadI.
* Acetate <=> Acetyl phosphate. ATP + Acetate <=> ADP + Acetyl phosphate (R00315, EC 2.7.2.1). Catalysed by acetate kinase: ackA (PS1M3_13590).
* Acetate <=> Acetyl-CoA. ATP + Acetate + CoA <=> AMP + Diphosphate + Acetyl-CoA (R00235, EC 6.2.1.1). Catalysed by acetyl-CoA synthetase: acsA (PS1M3_24050).
* 10-Formyltetrahydrofolate <=> 5,10-Methenyltetrahydrofolate. 5,10-Methenyltetrahydrofolate + H2O <=> 10-Formyltetrahydrofolate + H+ (R01655, EC 3.5.4.9). Catalysed by methylenetetrahydrofolate dehydrogenase (NADP+) / methenyltetrahydrofolate cyclohydrolase: folD (PS1M3_09390).
* 5,10-Methenyltetrahydrofolate <=> 5,10-Methylenetetrahydrofolate. 5,10-Methylenetetrahydrofolate + NADP+ <=> 5,10-Methenyltetrahydrofolate + NADPH (R01220, EC 1.5.1.5). Catalysed by methylenetetrahydrofolate dehydrogenase (NADP+) / methenyltetrahydrofolate cyclohydrolase: folD.
* (2R)-3-Sulfolactate <=> 3-Sulfopyruvate. (2R)-3-Sulfolactate + NAD+ <=> 3-Sulfopyruvate + NADH + H+ (R07136, EC 1.1.1.37). Catalysed by malate dehydrogenase: mdh.
* L-Aspartate <=> 4-Phospho-L-aspartate. ATP + L-Aspartate <=> ADP + 4-Phospho-L-aspartate (R00480, EC 2.7.2.4). Catalysed by aspartate kinase: lysC_1 (PS1M3_18190), lysC_2 (PS1M3_26700); bifunctional aspartokinase / homoserine dehydrogenase 1: thrA (PS1M3_06100).
* 4-Phospho-L-aspartate <=> L-Aspartate 4-semialdehyde. L-Aspartate 4-semialdehyde + Orthophosphate + NADP+ <=> 4-Phospho-L-aspartate + NADPH + H+ (R02291, EC 1.2.1.11). Catalysed by aspartate-semialdehyde dehydrogenase: asd-2 (PS1M3_09040), asd (PS1M3_38560).
* 3-Oxopropanoate <=> Acetyl-CoA. 3-Oxopropanoate + CoA + NAD+ <=> Acetyl-CoA + CO2 + NADH + H+ (R00705, EC 1.2.1.18, 1.2.1.27). Catalysed by malonate-semialdehyde dehydrogenase (acetylating) / methylmalonate-semialdehyde dehydrogenase: ivdB (PS1M3_15440).
* 3-Oxopropanoate <=> Acetyl-CoA. 3-Oxopropanoate + CoA + NADP+ <=> Acetyl-CoA + CO2 + NADPH + H+ (R00706, EC 1.2.1.18). Catalysed by malonate-semialdehyde dehydrogenase (acetylating) / methylmalonate-semialdehyde dehydrogenase: ivdB.
* Oxaloacetate <=> Phosphoenolpyruvate. ATP + Oxaloacetate <=> ADP + Phosphoenolpyruvate + CO2 (R00341, EC 4.1.1.49). Catalysed by phosphoenolpyruvate carboxykinase (ATP): pckA (PS1M3_02240).
* Nitrite <=> Ammonia. Ammonia + 3 NAD+ + 2 H2O <=> Nitrite + 3 NADH + 3 H+ (R00787, EC 1.7.1.15). Catalysed by nitrite reductase (NADH) small subunit: PS1M3_17820.
* Glycolate <=> Glyoxylate. Glycolate + NADP+ <=> Glyoxylate + NADPH + H+ (R00465, EC 1.1.1.79). Catalysed by glyoxylate/hydroxypyruvate reductase: ghrA.
* Fumarate + Acetoacetate <=> 4-Fumarylacetoacetate. Acetoacetate + Fumarate <=> 4-Fumarylacetoacetate + H2O (R01364, EC 3.7.1.2). Catalysed by fumarylacetoacetase: fahA (PS1M3_08150).
* (S)-Malate <=> Glyoxylate. (S)-Malate + CoA <=> Acetyl-CoA + H2O + Glyoxylate (R00472, EC 2.3.3.9). Catalysed by malate synthase: glcB (PS1M3_33590).
* Pyruvate <=> Phosphoenolpyruvate. ATP + Pyruvate <=> ADP + Phosphoenolpyruvate (R00200, EC 2.7.1.40). Catalysed by pyruvate kinase: pykA (PS1M3_14320).
* L-Glutamate <=> L-Glutamine. 2 L-Glutamate + NADP+ <=> L-Glutamine + 2-Oxoglutarate + NADPH + H+ (R00114, EC 1.4.1.13). Catalysed by glutamate synthase (NADPH) large chain: gltB; glutamate synthase (NADPH) small chain: gltD.
* L-Glutamate <=> 2-Oxoglutarate. L-Glutamate + NAD+ + H2O <=> 2-Oxoglutarate + Ammonia + NADH + H+ (R00243, EC 1.4.1.2). Catalysed by glutamate dehydrogenase: gdh (PS1M3_16950).
* 2-Oxoglutarate <=> Succinyl-CoA. 2-Oxoglutarate + CoA + NAD+ <=> Succinyl-CoA + CO2 + NADH + H+ (R08549, EC 1.2.1.105). Catalysed by 2-oxoglutarate dehydrogenase E1 component: sucA (PS1M3_16710); 2-oxoglutarate dehydrogenase E2 component (dihydrolipoamide succinyltransferase): sucB (PS1M3_16700).
* L-Glutamate <=> L-Glutamyl-tRNA(Glu). tRNA(Glu) + L-Glutamate + ATP <=> L-Glutamyl-tRNA(Glu) + Diphosphate + AMP (R05578, EC 6.1.1.17). Catalysed by glutamyl-tRNA synthetase: gltX (PS1M3_24630).
* L-Glutamyl-tRNA(Glu) <=> (S)-4-Amino-5-oxopentanoate. L-Glutamyl-tRNA(Glu) + NADPH + H+ <=> (S)-4-Amino-5-oxopentanoate + tRNA(Glu) + NADP+ (R04109, EC 1.2.1.70). Catalysed by glutamyl-tRNA reductase: hemA (PS1M3_20870).
* (S)-4-Amino-5-oxopentanoate <=> 5-Aminolevulinate. 5-Aminolevulinate <=> (S)-4-Amino-5-oxopentanoate (R02272, EC 5.4.3.8). Catalysed by glutamate-1-semialdehyde 2,1-aminomutase: hemL (PS1M3_07200).
* 5-Aminolevulinate <=> Porphobilinogen. 2 5-Aminolevulinate <=> Porphobilinogen + 2 H2O (R00036, EC 4.2.1.24). Catalysed by porphobilinogen synthase: hemB (PS1M3_00730).
* Porphobilinogen <=> Hydroxymethylbilane. 4 Porphobilinogen + H2O <=> Hydroxymethylbilane + 4 Ammonia (R00084, EC 2.5.1.61). Catalysed by hydroxymethylbilane synthase: hemC (PS1M3_31430).
* Uroporphyrinogen III <=> Precorrin 2. 2 S-Adenosyl-L-methionine + Uroporphyrinogen III <=> 2 S-Adenosyl-L-homocysteine + Precorrin 2 (R03194, EC 2.1.1.107). Catalysed by uroporphyrin-III C-methyltransferase / precorrin-2 dehydrogenase / sirohydrochlorin ferrochelatase: PS1M3_17830, cysG2 (PS1M3_30000).
* Precorrin 2 <=> Sirohydrochlorin. Precorrin 2 + NAD+ <=> Sirohydrochlorin + NADH + H+ (R03947, EC 1.3.1.76). Catalysed by uroporphyrin-III C-methyltransferase / precorrin-2 dehydrogenase / sirohydrochlorin ferrochelatase: PS1M3_17830, cysG2.
* Isocitrate <=> 2-Oxoglutarate. Isocitrate + NAD+ <=> 2-Oxoglutarate + CO2 + NADH + H+ (R00709, EC 1.1.1.41). Catalysed by isocitrate dehydrogenase (NAD+): PS1M3_37950.
* 3-Phospho-D-glycerate <=> 3-Phosphonooxypyruvate. 3-Phospho-D-glycerate + NAD+ <=> 3-Phosphonooxypyruvate + NADH + H+ (R01513, EC 1.1.1.95). Catalysed by D-3-phosphoglycerate dehydrogenase / 2-oxoglutarate reductase: serA (PS1M3_24350).
* Glycerone phosphate <=> Methylglyoxal. Glycerone phosphate <=> Methylglyoxal + Orthophosphate (R01016, EC 4.2.3.3). Catalysed by methylglyoxal synthase: mgsA (PS1M3_08080).
* D-Ribose 5-phosphate <=> 5-Phospho-alpha-D-ribose 1-diphosphate. ATP + D-Ribose 5-phosphate <=> AMP + 5-Phospho-alpha-D-ribose 1-diphosphate (R01049, EC 2.7.6.1). Catalysed by ribose-phosphate pyrophosphokinase: prs (PS1M3_20900).
* Glutaconyl-1-CoA <=> Crotonoyl-CoA. Glutaconyl-1-CoA <=> Crotonoyl-CoA + CO2 (R03028, EC 1.3.8.6, 7.2.4.5). Catalysed by carboxybiotin decarboxylase: oadB (PS1M3_26630).
* L-Serine <=> O-Acetyl-L-serine. L-Serine + Acetyl-CoA <=> O-Acetyl-L-serine + CoA (R00586, EC 2.3.1.30). Catalysed by serine O-acetyltransferase: cysE (PS1M3_24520).
* Hydrogen sulfide + O-Acetyl-L-serine <=> Acetate + L-Cysteine. O-Acetyl-L-serine + Hydrogen sulfide <=> L-Cysteine + Acetate (R00897, EC 2.5.1.47). Catalysed by cysteine synthase: cysK (PS1M3_11060).
* L-Serine <=> 5,10-Methylenetetrahydromethanopterin. L-Serine + 5,6,7,8-Tetrahydromethanopterin <=> 5,10-Methylenetetrahydromethanopterin + Glycine + H2O (R09099, EC 2.1.2.1). Catalysed by glycine hydroxymethyltransferase: glyA.
* 2-Phospho-D-glycerate <=> 3-Phospho-D-glycerate (R01518, EC 5.4.2.12). Catalysed by 2,3-bisphosphoglycerate-independent phosphoglycerate mutase: gpmI (PS1M3_28770).
* alpha-D-Glucose 6-phosphate <=> beta-D-Fructose 6-phosphate (R02740, EC 5.3.1.9). Catalysed by glucose-6-phosphate isomerase: pgi.
* Homogentisate <=> 4-Maleylacetoacetate. Homogentisate + Oxygen <=> 4-Maleylacetoacetate (R02519, EC 1.13.11.5). Catalysed by homogentisate 1,2-dioxygenase: PS1M3_36670.
* 4-Maleylacetoacetate <=> 4-Fumarylacetoacetate (R03181, EC 5.2.1.2). Catalysed by maleylacetoacetate isomerase: PS1M3_36660.
* 4-Hydroxybenzoate <=> Phenol. 4-Hydroxybenzoate <=> Phenol + CO2 (R01238, EC 4.1.1.61). Catalysed by flavin prenyltransferase: ubiX (PS1M3_06690).
* L-Aspartate 4-semialdehyde <=> (2S,4S)-4-Hydroxy-2,3,4,5-tetrahydrodipicolinate. L-Aspartate 4-semialdehyde + Pyruvate <=> (2S,4S)-4-Hydroxy-2,3,4,5-tetrahydrodipicolinate + H2O (R10147, EC 4.3.3.7). Catalysed by 4-hydroxy-tetrahydrodipicolinate synthase: dapA_1 (PS1M3_30500), dapA_3 (PS1M3_37270).
* 3-Hydroxypimeloyl-CoA <=> 3-Oxopimeloyl-CoA. 3-Hydroxypimeloyl-CoA + NAD+ <=> 3-Oxopimeloyl-CoA + NADH + H+ (R05305, EC 1.1.1.35). Catalysed by 3-hydroxyacyl-CoA dehydrogenase / enoyl-CoA hydratase / 3-hydroxybutyryl-CoA epimerase: fadJ; 3-hydroxyacyl-CoA dehydrogenase / enoyl-CoA hydratase / 3-hydroxybutyryl-CoA epimerase / enoyl-CoA isomerase: fadB.
* 3-Oxopimeloyl-CoA <=> Glutaryl-CoA. 3-Oxopimeloyl-CoA + CoA <=> Glutaryl-CoA + Acetyl-CoA (R05586, EC 2.3.1.16). Catalysed by acetyl-CoA acyltransferase: fadA, fadI.
* 3'-Phosphoadenylyl sulfate <=> Adenylyl sulfate. 3'-Phosphoadenylyl sulfate + H2O <=> Adenylyl sulfate + Orthophosphate (R00508, EC 3.1.3.7). Catalysed by 3'(2'), 5'-bisphosphate nucleotidase: cysQ-2 (PS1M3_30050), PS1M3_31140.
* O-Succinyl-L-homoserine + Hydrogen sulfide <=> L-Homocysteine + Succinate (R01288, EC 2.5.1.48). Catalysed by cystathionine gamma-synthase: metB (PS1M3_03190).
* Thiosulfate <=> Sulfite. Thiosulfate + Cyanide ion <=> Sulfite + Thiocyanate (R01931, EC 2.8.1.1). Catalysed by thiosulfate sulfurtransferase: glpE (PS1M3_06530).
* D-Glucose 1-phosphate <=> UDP-glucose. UTP + D-Glucose 1-phosphate <=> Diphosphate + UDP-glucose (R00289, EC 2.7.7.9). Catalysed by UTP--glucose-1-phosphate uridylyltransferase: galU_1 (PS1M3_04250), galU_2 (PS1M3_23530).
* D-Fructose 1-phosphate <=> Glycerone phosphate. D-Fructose 1-phosphate <=> Glycerone phosphate + D-Glyceraldehyde (R02568, EC 4.1.2.13). Catalysed by fructose-bisphosphate aldolase, class II: fba.
* beta-D-Glucose <=> beta-D-Glucose 6-phosphate. ATP + beta-D-Glucose <=> ADP + beta-D-Glucose 6-phosphate (R01600, EC 2.7.1.2). Catalysed by glucokinase: glk (PS1M3_13860).
* alpha-D-Glucose <=> alpha-D-Glucose 6-phosphate. ATP + alpha-D-Glucose <=> ADP + alpha-D-Glucose 6-phosphate (R01786, EC 2.7.1.2). Catalysed by glucokinase: glk.
* D-Glucose 1-phosphate <=> alpha-D-Glucose 6-phosphate (R00959, EC 5.4.2.2). Catalysed by phosphoglucomutase: pgm (PS1M3_16580).
* Butanoyl-CoA <=> Crotonoyl-CoA. Butanoyl-CoA + NAD+ <=> Crotonoyl-CoA + NADH + H+ (R01171, EC 1.3.1.44). Catalysed by enoyl-[acyl-carrier protein] reductase / trans-2-enoyl-CoA reductase (NAD+): fabV (PS1M3_07330).
* Pyridoxamine <=> Pyridoxal. Pyridoxamine + H2O + Oxygen <=> Pyridoxal + Ammonia + Hydrogen peroxide (R01710, EC 1.4.3.5). Catalysed by pyridoxamine 5'-phosphate oxidase: pdxH (PS1M3_24420).
* Pyridoxine <=> Pyridoxal. Pyridoxine + Oxygen <=> Pyridoxal + Hydrogen peroxide (R01711, EC 1.4.3.5). Catalysed by pyridoxamine 5'-phosphate oxidase: pdxH.
* L-Homoserine <=> O-Phospho-L-homoserine. ATP + L-Homoserine <=> ADP + O-Phospho-L-homoserine (R01771, EC 2.7.1.39). Catalysed by homoserine kinase: thrB (PS1M3_06110).
* O-Phospho-L-homoserine <=> L-Threonine. O-Phospho-L-homoserine + H2O <=> L-Threonine + Orthophosphate (R01466, EC 4.2.3.1). Catalysed by threonine synthase: thrC (PS1M3_06120).
* L-Homoserine <=> L-Aspartate 4-semialdehyde. L-Homoserine + NAD+ <=> L-Aspartate 4-semialdehyde + NADH + H+ (R01773, EC 1.1.1.3). Catalysed by bifunctional aspartokinase / homoserine dehydrogenase 1: thrA.
* L-Homoserine <=> L-Aspartate 4-semialdehyde. L-Homoserine + NADP+ <=> L-Aspartate 4-semialdehyde + NADPH + H+ (R01775, EC 1.1.1.3). Catalysed by bifunctional aspartokinase / homoserine dehydrogenase 1: thrA.
* L-Homoserine <=> O-Succinyl-L-homoserine. Succinyl-CoA + L-Homoserine <=> CoA + O-Succinyl-L-homoserine (R01777, EC 2.3.1.46). Catalysed by homoserine O-succinyltransferase/O-acetyltransferase: metA (PS1M3_07520).
* N-Succinyl-LL-2,6-diaminoheptanedioate <=> LL-2,6-Diaminoheptanedioate. N-Succinyl-LL-2,6-diaminoheptanedioate + H2O <=> Succinate + LL-2,6-Diaminoheptanedioate (R02734, EC 3.5.1.18). Catalysed by succinyl-diaminopimelate desuccinylase: dapE_1 (PS1M3_13540), dapE_2 (PS1M3_22650).
* LL-2,6-Diaminoheptanedioate <=> meso-2,6-Diaminoheptanedioate (R02735, EC 5.1.1.7). Catalysed by diaminopimelate epimerase: dapF (PS1M3_31490).
* 7-Methyl-3-oxo-6-octenoyl-CoA <=> 5-Methylhex-4-enoyl-CoA + Acetyl-CoA. 7-Methyl-3-oxo-6-octenoyl-CoA + CoA <=> 5-Methylhex-4-enoyl-CoA + Acetyl-CoA (R08091, EC 2.3.1.16). Catalysed by acetyl-CoA acyltransferase: fadA, fadI.
* (2E)-5-Methylhexa-2,4-dienoyl-CoA <=> 3-Hydroxy-5-methylhex-4-enoyl-CoA. (2E)-5-Methylhexa-2,4-dienoyl-CoA + H2O <=> 3-Hydroxy-5-methylhex-4-enoyl-CoA (R08093, EC 4.2.1.17). Catalysed by 3-hydroxyacyl-CoA dehydrogenase / enoyl-CoA hydratase / 3-hydroxybutyryl-CoA epimerase: fadJ; 3-hydroxyacyl-CoA dehydrogenase / enoyl-CoA hydratase / 3-hydroxybutyryl-CoA epimerase / enoyl-CoA isomerase: fadB.
* 3-Hydroxy-5-methylhex-4-enoyl-CoA <=> 5-Methyl-3-oxo-4-hexenoyl-CoA. 3-Hydroxy-5-methylhex-4-enoyl-CoA + NAD+ <=> 5-Methyl-3-oxo-4-hexenoyl-CoA + NADH + H+ (R08094, EC 1.1.1.35). Catalysed by 3-hydroxyacyl-CoA dehydrogenase / enoyl-CoA hydratase / 3-hydroxybutyryl-CoA epimerase: fadJ; 3-hydroxyacyl-CoA dehydrogenase / enoyl-CoA hydratase / 3-hydroxybutyryl-CoA epimerase / enoyl-CoA isomerase: fadB.
* 5-Methyl-3-oxo-4-hexenoyl-CoA <=> 3-Methylcrotonyl-CoA. 5-Methyl-3-oxo-4-hexenoyl-CoA + CoA <=> 3-Methylcrotonyl-CoA + Acetyl-CoA (R08095, EC 2.3.1.16). Catalysed by acetyl-CoA acyltransferase: fadA, fadI.
* O-Phospho-L-serine <=> 3-Phosphonooxypyruvate. O-Phospho-L-serine + 2-Oxoglutarate <=> 3-Phosphonooxypyruvate + L-Glutamate (R04173, EC 2.6.1.52). Catalysed by phosphoserine aminotransferase: serC (PS1M3_15130).
* 2,3,4,5-Tetrahydrodipicolinate <=> (2S,4S)-4-Hydroxy-2,3,4,5-tetrahydrodipicolinate. 2,3,4,5-Tetrahydrodipicolinate + NAD+ + H2O <=> (2S,4S)-4-Hydroxy-2,3,4,5-tetrahydrodipicolinate + NADH + H+ (R04198, EC 1.17.1.8). Catalysed by 4-hydroxy-tetrahydrodipicolinate reductase: dapB (PS1M3_18470).
* 2,3,4,5-Tetrahydrodipicolinate <=> (2S,4S)-4-Hydroxy-2,3,4,5-tetrahydrodipicolinate. 2,3,4,5-Tetrahydrodipicolinate + NADP+ + H2O <=> (2S,4S)-4-Hydroxy-2,3,4,5-tetrahydrodipicolinate + NADPH + H+ (R04199, EC 1.17.1.8). Catalysed by 4-hydroxy-tetrahydrodipicolinate reductase: dapB.
* Protoanemonin <=> cis-Acetylacrylate. Protoanemonin + H2O <=> cis-Acetylacrylate (R05510, EC 3.1.1.45). Catalysed by carboxymethylenebutenolidase: PS1M3_18390.
* 2,3,4,5-Tetrahydrodipicolinate <=> N-Succinyl-2-L-amino-6-oxoheptanedioate. Succinyl-CoA + 2,3,4,5-Tetrahydrodipicolinate + H2O <=> CoA + N-Succinyl-2-L-amino-6-oxoheptanedioate (R04365, EC 2.3.1.117). Catalysed by 2,3,4,5-tetrahydropyridine-2,6-dicarboxylate N-succinyltransferase: dapD_1 (PS1M3_09860), dapD_2 (PS1M3_30510).
* N-Succinyl-LL-2,6-diaminoheptanedioate <=> N-Succinyl-2-L-amino-6-oxoheptanedioate. N-Succinyl-LL-2,6-diaminoheptanedioate + 2-Oxoglutarate <=> N-Succinyl-2-L-amino-6-oxoheptanedioate + L-Glutamate (R04475, EC 2.6.1.17). Catalysed by acetylornithine/N-succinyldiaminopimelate aminotransferase: argD_1 (PS1M3_30210), argD_2 (PS1M3_37530).
* cis-4-Carboxymethylenebut-2-en-4-olide <=> 2-Maleylacetate. cis-4-Carboxymethylenebut-2-en-4-olide + H2O <=> 2-Maleylacetate (R03893, EC 3.1.1.45). Catalysed by carboxymethylenebutenolidase: PS1M3_18390.
* Chloroacetic acid <=> Glycolate. Chloroacetic acid + H2O <=> Glycolate + Hydrochloric acid (R05287, EC 3.8.1.2). Catalysed by 2-haloacid dehalogenase: PS1M3_33090.
* Benzoylacetyl-CoA <=> Benzoyl-CoA. Benzoylacetyl-CoA + CoA <=> Benzoyl-CoA + Acetyl-CoA (R05506, EC 2.3.1.16). Catalysed by acetyl-CoA acyltransferase: fadA, fadI.
* cis-2-Chloro-4-carboxymethylenebut-2-en-1,4-olide <=> 2-Chloromaleylacetate. cis-2-Chloro-4-carboxymethylenebut-2-en-1,4-olide + H2O <=> 2-Chloromaleylacetate (R05511, EC 3.1.1.45). Catalysed by carboxymethylenebutenolidase: PS1M3_18390.
* trans-4-Carboxymethylenebut-2-en-4-olide <=> 2-Maleylacetate. trans-4-Carboxymethylenebut-2-en-4-olide + H2O <=> 2-Maleylacetate (R06838, EC 3.1.1.45). Catalysed by carboxymethylenebutenolidase: PS1M3_18390.
* 2,5-Dichloro-carboxymethylenebut-2-en-4-olide <=> 2,5-Dichloro-4-oxohex-2-enedioate. 2,5-Dichloro-carboxymethylenebut-2-en-4-olide + H2O <=> 2,5-Dichloro-4-oxohex-2-enedioate (R06835, EC 3.1.1.45). Catalysed by carboxymethylenebutenolidase: PS1M3_18390.
* Trinitrotoluene <=> 4-Hydroxylamino-2,6-dinitrotoluene. Trinitrotoluene + 2 NADPH + 2 H+ <=> 4-Hydroxylamino-2,6-dinitrotoluene + 2 NADP+ + H2O (R08014, EC 1.-.-.-). Catalysed by N-ethylmaleimide reductase: sye4 (PS1M3_11840).
* Trinitrotoluene <=> 4-Hydroxylamino-2,6-dinitrotoluene. Trinitrotoluene + 2 NADH + 2 H+ <=> 4-Hydroxylamino-2,6-dinitrotoluene + 2 NAD+ + H2O (R08017, EC 1.-.-.-). Catalysed by N-ethylmaleimide reductase: sye4.
* Trinitrotoluene <=> 2-Hydroxylamino-4,6-dinitrotoluene. Trinitrotoluene + 2 NADH + 2 H+ <=> 2-Hydroxylamino-4,6-dinitrotoluene + 2 NAD+ + H2O (R08042, EC 1.-.-.-). Catalysed by N-ethylmaleimide reductase: sye4.
* 5-Fluoromuconolactone <=> 2-Maleylacetate. 5-Fluoromuconolactone + H2O <=> 2-Maleylacetate + Hydrofluoric acid (R08120, EC 3.1.1.45). Catalysed by carboxymethylenebutenolidase: PS1M3_18390.
* 4-Fluoromuconolactone <=> 2-Maleylacetate. 4-Fluoromuconolactone + H2O <=> 2-Maleylacetate + Hydrofluoric acid (R08121, EC 3.1.1.45). Catalysed by carboxymethylenebutenolidase: PS1M3_18390.
* 2,3,5-Trichlorodienelactone <=> 2,3,5-Trichloromaleylacetate. 2,3,5-Trichlorodienelactone + H2O <=> 2,3,5-Trichloromaleylacetate (R09136, EC 3.1.1.45). Catalysed by carboxymethylenebutenolidase: PS1M3_18390.
* 3-Chloro-2-methyldienelactone <=> 3-Chloro-2-methylmaleylacetate. 3-Chloro-2-methyldienelactone + H2O <=> 3-Chloro-2-methylmaleylacetate (R09220, EC 3.1.1.45). Catalysed by carboxymethylenebutenolidase: PS1M3_18390.
* 2-Chloro-5-methyl-cis-dienelactone <=> 2-Chloro-5-methylmaleylacetate. 2-Chloro-5-methyl-cis-dienelactone + H2O <=> 2-Chloro-5-methylmaleylacetate (R09222, EC 3.1.1.45). Catalysed by carboxymethylenebutenolidase: PS1M3_18390.
* 3,24-Dioxocholest-4-en-26-oyl-CoA <=> 3-Oxochol-4-en-24-oyl-CoA. 3,24-Dioxocholest-4-en-26-oyl-CoA + CoA <=> 3-Oxochol-4-en-24-oyl-CoA + Propanoyl-CoA (R13467, EC 2.3.1.16). Catalysed by acetyl-CoA acyltransferase: fadA, fadI.
* 3,22-Dioxochol-4-en-24-oyl-CoA <=> 3-Oxopregnene-20-carboxyl-CoA. 3,22-Dioxochol-4-en-24-oyl-CoA + CoA <=> 3-Oxopregnene-20-carboxyl-CoA + Acetyl-CoA (R13471, EC 2.3.1.16). Catalysed by acetyl-CoA acyltransferase: fadA, fadI.
* 3-[(3aS,4S,5R,7aS)-5-Hydroxy-7a-methyl-1-oxooctahydro-1H-inden-4-yl]-3-oxopropanoyl-CoA <=> (3aS,4S,5R,7aS)-5-Hydroxy-7a-methyl-1-oxooctahydro-1H-indene-4-carboxyl-CoA + Acetyl-CoA. 3-[(3aS,4S,5R,7aS)-5-Hydroxy-7a-methyl-1-oxooctahydro-1H-inden-4-yl]-3-oxopropanoyl-CoA + CoA <=> (3aS,4S,5R,7aS)-5-Hydroxy-7a-methyl-1-oxooctahydro-1H-indene-4-carboxyl-CoA + Acetyl-CoA (R13479, EC 2.3.1.16). Catalysed by acetyl-CoA acyltransferase: fadA, fadI.
* 9-Carboxy-6-methyl-3,7-dioxononanoyl-CoA <=> 7-Carboxy-4-methyl-5-oxoheptanoyl-CoA. 9-Carboxy-6-methyl-3,7-dioxononanoyl-CoA + CoA <=> 7-Carboxy-4-methyl-5-oxoheptanoyl-CoA + Acetyl-CoA (R13483, EC 2.3.1.16). Catalysed by acetyl-CoA acyltransferase: fadA, fadI.

[Other genes on the map]
* fdx (PS1M3_03680): ferredoxin, 2Fe-2S [K04755]

Name of this pathway: Microbial metabolism in diverse environments - Pseudoalteromonas sp. PS1M3
KEGG pathway psps01120
Class: Pathway map

[Modules complete in this genome]
* Pentose phosphate pathway, oxidative phase, glucose-6P => ribulose-5P (M00006)
* Pentose phosphate pathway, non-oxidative phase, fructose-6P => ribose-5P (M00007)
* Entner-Doudoroff pathway, glucose-6P => glyceraldehyde-3P + pyruvate (M00008)
* Assimilatory sulfate reduction, sulfate => H2S (M00176)
* Phosphate acetyltransferase-acetate kinase pathway, acetyl-CoA => acetate (M00579)
* CAM (Crassulacean acid metabolism), dark (M00168)
* Methylcitrate cycle (M00982)
